Selenocompound metabolism in Clostridiales bacterium UBA7273 / Firmicutes bacterium CAG:240 (metagenomic species pangenome msp_0106)
Subsystem of Gut microbiome atlas model msp_0106, a genome-scale metabolic model of Clostridiales bacterium UBA7273 / Firmicutes bacterium CAG:240 (metagenomic species pangenome msp_0106). It holds 5 reactions.
The model file names no subsystems; reactions are grouped by the subsystem or pathway that their identifiers have in BiGG, VMH, KEGG or MetaCyc, so a group may be only a fragment of its pathway.

reaction | equation | compartment | EC | gene rule | PMID
Selenomethionine methanethiol-lyase (deaminating) | H2O + Selenomethionine <=> NH3 + 2-Oxobutyrate + Methaneselenol | cytosol | 4.4.1.11 | - | -
O-Succinyl-L-homoserine succinate-lyase (adding cysteine) | Selenocysteine + O-Succinylhomoserine <=> Succinate + H+ + Selenocystathionine | cytosol | 2.5.1.48 | - | -
Selenocystathionine L-homocysteine-lyase (deaminating) | H2O + Selenocystathionine => NH3 + Pyruvate + Selenohomocysteine | cytosol | 4.4.1.8 | - | -
O-Phosphorylhomoserine succinate-lyase (adding cysteine) | Selenocysteine + O-Phosphorylhomoserine <=> Phosphate + H+ + Selenocystathionine | cytosol | 2.5.1.48 | - | -
Hydrogen selenide:NADP+ oxidoreductase | 3 NADPH + 3 H+ + Selenite => 3 H2O + 3 NADP + Selenide | cytosol | 1.8.1.- | - | -